filtered-Reactions.tbl (DriesClose/Validation-PaRMMoSaHN): aerobic respiration III (alternative oxidase pathway)
Organism: an organism or community that the file does not name
13 reactions and 4 genes.

1. quinone reductase (rxn05747_c0), EC 7.1.1.2, 1.6.5.3
   H+ + NADH + Menaquinone 7 => NAD + mql7  (cytosol)
   Genes: MAHDIM_00650 or MAHDIM_02340

2. NADH:ubiquinone oxidoreductase (rxn06108_c0), EC 7.1.1.2, 1.6.5.3
   H+ + NADH + Q => NAD + QH2  (cytosol)
   Genes: MAHDIM_02340 or MAHDIM_04855 or MAHDIM_04860

3. NADH dehydrogenase (ubiquinone-8 & 3 protons) (periplasm) (rxn08972_c0), EC 7.1.1.2, 1.6.5.3
   5 H+ [cytosol] + NADH [cytosol] + Ubiquinone-8 [cytosol] <=> NAD [cytosol] + 4 H+ [extracellular space] + Ubiquinol-8 [cytosol]
   Genes: MAHDIM_02340

4. dihydronicotinamide adenine dinucleotide-coenzyme Q reductase (rxn08975_c0), EC 7.1.1.2, 1.6.5.3
   H+ + NADH + Ubiquinone-8 => NAD + Ubiquinol-8  (cytosol)
   Genes: MAHDIM_02340

5. Complex I dehydrogenase (rxn09523_c0), EC 7.1.1.2, 1.6.5.3
   H+ + NADH + Ubiquinone-6 => NAD + Ubiquinol-6  (cytosol)
   Genes: MAHDIM_02340

6. NADH dehydrogenase (menaquinone-7 & 4 protons) (rxn13727_c0), EC 7.1.1.2, 1.6.5.3
   5 H+ [cytosol] + NADH [cytosol] + Menaquinone 7 [cytosol] => NAD [cytosol] + 4 H+ [extracellular space] + mql7 [cytosol]
   Genes: MAHDIM_02340

7. NADH dehydrogenase (methylmenaquinone-7 & 4 protons) (rxn13729_c0), EC 7.1.1.2, 1.6.5.3
   5 H+ [cytosol] + NADH [cytosol] + methylmenaquinone 7 [cytosol] <=> NAD [cytosol] + 4 H+ [extracellular space] + methymenaquinol 7 [cytosol]
   Genes: MAHDIM_02340

8. NADH dehydrogenase (menaquinone-8 & 0 protons) (rxn08971_c0), EC 7.1.1.2, 1.6.5.3
   H+ + NADH + Menaquinone 8 => NAD + Menaquinol 8  (cytosol)
   Genes: MAHDIM_02340

9. NADH dehydrogenase (menaquinone-8 & 3 protons) (periplasm) (rxn08973_c0), EC 7.1.1.2, 1.6.5.3
   NAD [cytosol] + 3 H+ [extracellular space] + Menaquinol 8 [cytosol] => 4 H+ [cytosol] + NADH [cytosol] + Menaquinone 8 [cytosol]
   Genes: MAHDIM_02340

10. NADH dehydrogenase (menaquinone-8 & 2 protons) (rxn10123_c0), EC 7.1.1.2, 1.6.5.3
   3 H+ [cytosol] + NADH [cytosol] + Menaquinone 8 [cytosol] => NAD [cytosol] + 2 H+ [extracellular space] + Menaquinol 8 [cytosol]
   Genes: MAHDIM_02340

11. NADH dehydrogenase (demethylmenaquinone-8 & 3 protons) (periplasm) (rxn08974_c0), EC 7.1.1.2, 1.6.5.3
   NAD [cytosol] + 3 H+ [extracellular space] + 2-Demethylmenaquinol 8 [cytosol] => 4 H+ [cytosol] + NADH [cytosol] + 2-Demethylmenaquinone 8 [cytosol]
   Genes: MAHDIM_02340

12. quinone reductase (rxn08976_c0), EC 7.1.1.2, 1.6.5.3
   H+ + NADH + 2-Demethylmenaquinone 8 => NAD + 2-Demethylmenaquinol 8  (cytosol)
   Genes: MAHDIM_00650 or MAHDIM_02340

13. NADH dehydrogenase (demethylmenaquinone-8 & 2.8 protons) (rxn10124_c0), EC 7.1.1.2, 1.6.5.3
   3.8 H+ [cytosol] + NADH [cytosol] + 2-Demethylmenaquinone 8 [cytosol] => NAD [cytosol] + 2.8 H+ [extracellular space] + 2-Demethylmenaquinol 8 [cytosol]
   Genes: MAHDIM_02340